Nucleotide excision repair - Methanosarcina siciliae T4/M
KEGG pathway msw03420
Organism: Methanosarcina siciliae T4/M (Prokaryotes > Archaea > Methanobacteriota > Methanosarcina)
The steps and any description are KEGG's general ones. This genome's genes are matched to them by orthology.
Class: Genetic Information Processing > Replication and repair

## Genes
  MSSIT_2375: Excinuclease ABC subunit A [K03701]
  MSSIT_2373: Excinuclease ABC subunit B [K03702]
  MSSIT_2374: Excinuclease ABC subunit C [K03703]
  MSSIT_0286: DNA repair helicase [K10844; EC 5.6.2.3]
  MSSIT_0021: Replication factor A (ssDNA-binding protein) [K07466]
  MSSIT_0080: DNA polymerase sliding clamp protein PCNA [K04802]
  MSSIT_2768: ATP-dependent DNA ligase [K10747; EC 6.5.1.1, 6.5.1.6, 6.5.1.7]
